Nitrogen metabolism in Escherichia coli O104 H4 str Ec11 4988
Subsystem of AGORA2 Escherichia coli O104 H4 str Ec11 4988, a genome-scale metabolic model of Escherichia coli O104 H4 str Ec11 4988, version 2.01. It holds 7 reactions and 6 genes.

reaction | equation | compartment | EC | gene rule | PMID
CBMTHL: carbamate hydro-lyase | Cyanate + Water -> Carbamate | cytosol | 4.2.1.104 | BAE65_RS00605 or WP_000616241.1 | -
CBMTHL2: carbamate hydro-lyase | Carbamate + 2 proton <-> Carbon dioxide + Ammonium | cytosol | 4.2.1.104 | WP_000616241.1 or BAE65_RS00605 | -
CYNTCNL: Cyanate C-N-lyase | Cyanate + proton + Bicarbonate <-> Carbamate + Carbon dioxide | cytosol | - | BAE65_RS00605 or WP_000616241.1 | -
HAMNOR: NADH:hydroxylamine oxidoreductase | Water + Nicotinamide adenine dinucleotide + Ammonium <-> 2 proton + Hydroxylamine + Nicotinamide adenine dinucleotide - reduced | cytosol | - | BAE65_RS03535 or WP_000458817.1 | -
NODOx: nitric oxide dioxygenase | Nicotinamide adenine dinucleotide - reduced + 2 Nitric oxide + 2 O2 -> proton + Nicotinamide adenine dinucleotide + 2 Nitrate | cytosol | 1.14.12.17 | 1240764.3.2803_88.peg | -
NODOy: nitric oxide dioxygenase | Nicotinamide adenine dinucleotide phosphate - reduced + 2 Nitric oxide + 2 O2 -> proton + Nicotinamide adenine dinucleotide phosphate + 2 Nitrate | cytosol | 1.14.12.17 | 1240764.3.2803_88.peg | -
UGLYCH: Ureidoglycolate hydrolase | Water + 2 proton + (-)-Ureidoglycolate -> Carbon dioxide + glyoxylate + 2 Ammonium | cytosol | 3.5.3.19 | BAE65_RS01430 | -